One subsystem of BiGGr 562_54942, a genome-scale metabolic model of Escherichia coli (genome 562.54942): 132 reactions and 107 genes.
The model file names no subsystems; reactions are grouped by the subsystem or pathway that their identifiers have in BiGG, VMH, KEGG or MetaCyc, so a group may be only a fragment of its pathway.

1. N-acetylmuramate transport via diffusion (extracellular to periplasm)
   N-Acetylmuramate [extracellular space] -> N-Acetylmuramate [periplasm]
   Genes: ECAGCDON_00238 or ECAGCDON_00830 or ECAGCDON_01286 or ECAGCDON_02130

2. N-acetylmuramate transport via PEP:Pyr PTS (periplasm)
   N-Acetylmuramate [periplasm] + phosphonatoenolpyruvate [cytosol] -> N-acetyl-beta-muramate 6-phosphate [cytosol] + pyruvate [cytosol]
   Genes: ECAGCDON_02337 and ECAGCDON_02336 and ECAGCDON_02335 and ECAGCDON_02349

3. Nitrate reductase (Ubiquinol-8)
   nitrate [periplasm] + ubiquinol-8 [cytosol] -> H2O [periplasm] + nitrite [periplasm] + ubiquinone-8 [cytosol]
   Genes: ECAGCDON_02119 and ECAGCDON_02116 and ECAGCDON_02118 and ECAGCDON_02120 and ECAGCDON_02117

4. Nitrite Reductase (Menaquinole-8, periplasm)
   2 hydron [periplasm] + 3 menaquinol-8 [cytosol] + nitrite [periplasm] -> 2 H2O [periplasm] + 3 menaquinone-8 [cytosol] + ammonium [periplasm]
   Genes: ECAGCDON_03994 and ECAGCDON_03995 and ECAGCDON_03996 and ECAGCDON_03997

5. DsbA protein reoxidation reaction (anaerobic)
   Periplasmic protein disulfide isomerase I (reduced) [periplasm] + menaquinone-8 [cytosol] -> Periplasmic protein disulfide isomerase I (oxidized) [periplasm] + menaquinol-8 [cytosol]
   Genes: ECAGCDON_01084 and ECAGCDON_03776

6. Nitrate reductase (Menaquinol-8) (periplasm)
   2 hydron [cytosol] + menaquinol-8 [cytosol] + nitrate [cytosol] -> H2O [cytosol] + 2 hydron [periplasm] + menaquinone-8 [cytosol] + nitrite [cytosol]
   Genes: (ECAGCDON_01377 and ECAGCDON_01378 and ECAGCDON_01376 and ECAGCDON_01375) or (ECAGCDON_01129 and ECAGCDON_01132 and ECAGCDON_01131 and ECAGCDON_01130)

7. thymidine transport in via proton symport (periplasm)
   hydron [periplasm] + thymidine [periplasm] <-> hydron [cytosol] + thymidine [cytosol]
   Genes: ECAGCDON_02325

8. adenosine transport in via proton symport (periplasm)
   adenosine [periplasm] + hydron [periplasm] <-> adenosine [cytosol] + hydron [cytosol]
   Genes: ECAGCDON_02325

9. cytidine transport in via proton symport (periplasm)
   cytidine [periplasm] + hydron [periplasm] <-> cytidine [cytosol] + hydron [cytosol]
   Genes: ECAGCDON_02325

10. Nitrate reductase (Ubiquinol-8) (periplasm)
   2 hydron [cytosol] + nitrate [cytosol] + ubiquinol-8 [cytosol] -> H2O [cytosol] + 2 hydron [periplasm] + nitrite [cytosol] + ubiquinone-8 [cytosol]
   Genes: (ECAGCDON_01377 and ECAGCDON_01378 and ECAGCDON_01376 and ECAGCDON_01375) or (ECAGCDON_01129 and ECAGCDON_01132 and ECAGCDON_01131 and ECAGCDON_01130)

11. Coprogen transport via ton system (extracellular)
   Coprogen [extracellular space] + hydron [periplasm] -> Coprogen [periplasm] + hydron [cytosol]
   Genes: ECAGCDON_01002 and ECAGCDON_01159 and ECAGCDON_02920 and ECAGCDON_02921

12. Coprogen transport via ABC system (periplasm)
   ATP(4-) [cytosol] + Coprogen [periplasm] + H2O [cytosol] -> ADP(3-) [cytosol] + Coprogen [cytosol] + hydron [cytosol] + phosphate [cytosol]
   Genes: ECAGCDON_00144 and ECAGCDON_00146 and ECAGCDON_00145

13. Ferric-dicitrate transport via ton system (extracellular)
   Fe(III)dicitrate [extracellular space] + hydron [periplasm] -> Fe(III)dicitrate [periplasm] + hydron [cytosol]
   Genes: ECAGCDON_01159 and ECAGCDON_02920 and ECAGCDON_02921 and ECAGCDON_04217

14. Iron transport from ferric-dicitrate via ABC system (periplasm)
   ATP(4-) [cytosol] + Fe(III)dicitrate [periplasm] + H2O [cytosol] -> ADP(3-) [cytosol] + 2 citrate(3-) [cytosol] + iron(3+) [cytosol] + hydron [cytosol] + phosphate [cytosol]
   Genes: ECAGCDON_04213 and ECAGCDON_04214 and ECAGCDON_04215 and ECAGCDON_04216

15. Fe-enterobactin transport via ton system (extracellular)
   Fe-enterobactin [extracellular space] + hydron [periplasm] -> Fe-enterobactin [periplasm] + hydron [cytosol]
   Genes: ECAGCDON_00484 and ECAGCDON_01159 and ECAGCDON_02920 and ECAGCDON_02921

16. Fe-enterobactin transport via ABC system (periplasm)
   ATP(4-) [cytosol] + Fe-enterobactin [periplasm] + H2O [cytosol] -> ADP(3-) [cytosol] + Fe-enterobactin [cytosol] + hydron [cytosol] + phosphate [cytosol]
   Genes: ECAGCDON_00490 and ECAGCDON_00493 and ECAGCDON_00491 and ECAGCDON_00489

17. Ferroxamine (minus Fe3) secretion (to extracellular)
   Ferroxamine minus Fe(3) [periplasm] + hydron [periplasm] -> Ferroxamine minus Fe(3) [extracellular space] + hydron [cytosol]

18. Fe(III)hydroxamate unloaded secretion (extracellular)
   Fe(III)hydoxamate, unloaded [periplasm] + hydron [periplasm] -> Fe(III)hydoxamate, unloaded [extracellular space] + hydron [cytosol]

19. Ferroxamine (minus Fe3) secretion (to periplasm)
   Ferroxamine minus Fe(3) [cytosol] + hydron [periplasm] -> Ferroxamine minus Fe(3) [periplasm] + hydron [cytosol]

20. Ferrichrome (minus Fe) secretion (to periplasm)
   Ferrichrome minus Fe(III) [cytosol] + hydron [periplasm] -> Ferrichrome minus Fe(III) [periplasm] + hydron [cytosol]

21. Ferrichrome (minus Fe) secretion (to extracellular)
   Ferrichrome minus Fe(III) [periplasm] + hydron [periplasm] -> Ferrichrome minus Fe(III) [extracellular space] + hydron [cytosol]

22. Nitrite Reductase (Ubiquinole-8, periplasm)
   2 hydron [periplasm] + nitrite [periplasm] + 3 ubiquinol-8 [cytosol] -> 2 H2O [periplasm] + ammonium [periplasm] + 3 ubiquinone-8 [cytosol]
   Genes: ECAGCDON_03994 and ECAGCDON_03995 and ECAGCDON_03996 and ECAGCDON_03997

23. GlcNAc-anhMurNAc tripeptide transport in via proton symport (periplasm)
   N-Acetyl-D-glucosamine(anhydrous)N-Acetylmuramyl-tripeptide [periplasm] + hydron [periplasm] -> N-Acetyl-D-glucosamine(anhydrous)N-Acetylmuramyl-tripeptide [cytosol] + hydron [cytosol]
   Genes: ECAGCDON_00333

24. GlcNAc-anhMurNAc tetrapeptide transport in via proton symport (periplasm)
   N-Acetyl-D-glucosamine(anhydrous)N-Acetylmuramyl-tetrapeptide [periplasm] + hydron [periplasm] -> N-Acetyl-D-glucosamine(anhydrous)N-Acetylmuramyl-tetrapeptide [cytosol] + hydron [cytosol]
   Genes: ECAGCDON_00333

25. GlcNAc-anhMurNAc transport in via proton symport (periplasm)
   N-Acetyl-D-glucosamine(anhydrous)N-Acetylmuramic acid [periplasm] + hydron [periplasm] -> N-Acetyl-D-glucosamine(anhydrous)N-Acetylmuramic acid [cytosol] + hydron [cytosol]
   Genes: ECAGCDON_00333

26. Coprogen unloaded secretion
   Coprogen unloaded (no Fe(III)) [cytosol] + hydron [periplasm] -> Coprogen unloaded (no Fe(III)) [periplasm] + hydron [cytosol]

27. Coprogen unloaded secretion (extracellular)
   Coprogen unloaded (no Fe(III)) [periplasm] + hydron [periplasm] -> Coprogen unloaded (no Fe(III)) [extracellular space] + hydron [cytosol]

28. Ferrichrome transport via ton system (extracellular)
   Ferrichrome [extracellular space] + hydron [periplasm] -> Ferrichrome [periplasm] + hydron [cytosol]
   Genes: ECAGCDON_01159 and ECAGCDON_02920 and ECAGCDON_02921 and ECAGCDON_00143

29. Ferrichrome transport via ABC system (periplasm)
   ATP(4-) [cytosol] + Ferrichrome [periplasm] + H2O [cytosol] -> ADP(3-) [cytosol] + Ferrichrome [cytosol] + hydron [cytosol] + phosphate [cytosol]
   Genes: ECAGCDON_00146 and ECAGCDON_00145 and ECAGCDON_00144

30. Aerobactin transport via ton system (extracellular)
   Aerobactin [extracellular space] + hydron [periplasm] -> Aerobactin [periplasm] + hydron [cytosol]

31. Aerobactin transport via ABC system (periplasm)
   Aerobactin [periplasm] + ATP(4-) [cytosol] + H2O [cytosol] -> ADP(3-) [cytosol] + Aerobactin [cytosol] + hydron [cytosol] + phosphate [cytosol]
   Genes: ECAGCDON_00144 and ECAGCDON_00146 and ECAGCDON_00145

32. Fe(III)hydroxamine transport via ton system (extracellular)
   Fe(III)hydroxamate [extracellular space] + hydron [periplasm] -> Fe(III)hydroxamate [periplasm] + hydron [cytosol]
   Genes: ECAGCDON_01159 and ECAGCDON_02920 and ECAGCDON_02921 and ECAGCDON_00143

33. Ferric-dicitrate transport via ABC system (periplasm)
   ATP(4-) [cytosol] + Fe(III)hydroxamate [periplasm] + H2O [cytosol] -> ADP(3-) [cytosol] + Fe(III)hydroxamate [cytosol] + hydron [cytosol] + phosphate [cytosol]
   Genes: ECAGCDON_00144 and ECAGCDON_00145 and ECAGCDON_00146

34. Fe(III)hydroxamate unloaded secretion
   Fe(III)hydoxamate, unloaded [cytosol] + hydron [periplasm] -> Fe(III)hydoxamate, unloaded [periplasm] + hydron [cytosol]

35. Ferric 2,3-dihydroxybenzoylserine transport via ton system (extracellular)
   Ferric 2,3-dihydroxybenzoylserine [extracellular space] + hydron [periplasm] -> Ferric 2,3-dihydroxybenzoylserine [periplasm] + hydron [cytosol]
   Genes: (ECAGCDON_01159 and ECAGCDON_02920 and ECAGCDON_02921 and ECAGCDON_00706) or (ECAGCDON_01159 and ECAGCDON_02920 and ECAGCDON_02921 and ECAGCDON_02069)

36. Ferroxamine transport via ton system (extracellular)
   Generic ferrioxamine-Fe-III [extracellular space] + hydron [periplasm] -> Generic ferrioxamine-Fe-III [periplasm] + hydron [cytosol]
   Genes: ECAGCDON_00143 and ECAGCDON_01159 and ECAGCDON_02920 and ECAGCDON_02921

37. Ferroxamine transport via ABC system (periplasm)
   ATP(4-) [cytosol] + Generic ferrioxamine-Fe-III [periplasm] + H2O [cytosol] -> ADP(3-) [cytosol] + Generic ferrioxamine-Fe-III [cytosol] + hydron [cytosol] + phosphate [cytosol]
   Genes: ECAGCDON_00145 and ECAGCDON_00146 and ECAGCDON_00144

38. 2,3-diaminopropionate transport in via proton symport
   2,3-diaminopropionate [periplasm] + hydron [periplasm] -> 2,3-diaminopropionate [cytosol] + hydron [cytosol]

39. Fusidic acid transport via TolC system
   Fusidic acid [periplasm] + hydron [periplasm] -> Fusidic acid [extracellular space] + hydron [cytosol]
   Genes: (ECAGCDON_00362 and ECAGCDON_02947 and ECAGCDON_00361) or (ECAGCDON_00362 and ECAGCDON_02947 and ECAGCDON_02390)

40. Fusidic acid transport via diffusion (extracellular to periplasm)
   Fusidic acid [extracellular space] <-> Fusidic acid [periplasm]
   Genes: ECAGCDON_02130 or ECAGCDON_00830 or ECAGCDON_01286 or ECAGCDON_00238

41. Indole transport via proton symport, irreversible (periplasm)
   hydron [periplasm] + 3H-indole [periplasm] -> hydron [cytosol] + 3H-indole [cytosol]
   Genes: ECAGCDON_03068

42. 1-O-methyl-Beta-D-glucuronate transport via proton symport (periplasm)
   hydron [periplasm] + 1-O-methyl-Beta-D-glucuronate [periplasm] -> hydron [cytosol] + 1-O-methyl-Beta-D-glucuronate [cytosol]
   Genes: ECAGCDON_01527

43. Nitrate reductase (Menaquinol-8) (periplasm)
   menaquinol-8 [cytosol] + nitrate [periplasm] -> H2O [periplasm] + menaquinone-8 [cytosol] + nitrite [periplasm]
   Genes: ECAGCDON_02120 and ECAGCDON_02117 and ECAGCDON_02116

44. L-ascorbate transport via PEP:Pyr PTS (periplasm)
   L-ascorbic acid [periplasm] + phosphonatoenolpyruvate [cytosol] -> L-ascorbate-6-phosphate [cytosol] + pyruvate [cytosol]
   Genes: ECAGCDON_04124 and ECAGCDON_04122 and ECAGCDON_02335 and ECAGCDON_02336 and ECAGCDON_04123

45. Maltotriose transport via diffusion (extracellular to periplasm) irreversible
   Maltotriose [extracellular space] -> Maltotriose [periplasm]
   Genes: ECAGCDON_03957

46. Maltotriose transport via ABC system (periplasm)
   ATP(4-) [cytosol] + H2O [cytosol] + Maltotriose [periplasm] -> ADP(3-) [cytosol] + hydron [cytosol] + Maltotriose [cytosol] + phosphate [cytosol]
   Genes: ECAGCDON_03954 and ECAGCDON_03956 and ECAGCDON_03953 and ECAGCDON_03952

47. MaltotetraoseMaltotriose transport via diffusion (extracellular to periplasm) irreversible
   Maltotetraose [extracellular space] -> Maltotetraose [periplasm]
   Genes: ECAGCDON_03957

48. Maltotetraose transport via ABC system (periplasm)
   ATP(4-) [cytosol] + H2O [cytosol] + Maltotetraose [periplasm] -> ADP(3-) [cytosol] + hydron [cytosol] + Maltotetraose [cytosol] + phosphate [cytosol]
   Genes: ECAGCDON_03953 and ECAGCDON_03952 and ECAGCDON_03954 and ECAGCDON_03956

49. MaltopentaoseMaltotriose transport via diffusion (extracellular to periplasm) irreversible
   Maltopentaose [extracellular space] -> Maltopentaose [periplasm]
   Genes: ECAGCDON_03957

50. Maltopentaose transport via ABC system (periplasm)
   ATP(4-) [cytosol] + H2O [cytosol] + Maltopentaose [periplasm] -> ADP(3-) [cytosol] + hydron [cytosol] + Maltopentaose [cytosol] + phosphate [cytosol]
   Genes: ECAGCDON_03956 and ECAGCDON_03952 and ECAGCDON_03953 and ECAGCDON_03954

51. Thiosulfate transport via diffusion (extracellular to periplasm)
   Thiosulfate [extracellular space] <-> Thiosulfate [periplasm]
   Genes: ECAGCDON_00238 or ECAGCDON_00830 or ECAGCDON_01286 or ECAGCDON_02130

52. Thiosulfate transport via ABC system (periplasm)
   ATP(4-) [cytosol] + H2O [cytosol] + Thiosulfate [periplasm] -> ADP(3-) [cytosol] + hydron [cytosol] + phosphate [cytosol] + Thiosulfate [cytosol]
   Genes: (ECAGCDON_02343 and ECAGCDON_02342 and ECAGCDON_02344 and ECAGCDON_03837) or (ECAGCDON_02342 and ECAGCDON_02345 and ECAGCDON_02344 and ECAGCDON_02343)

53. Lipid (cold) A transport via ABC system (periplasm)
   ATP(4-) [cytosol] + H2O [cytosol] + Cold adapted KDO(2)-lipid (A) [cytosol] -> ADP(3-) [cytosol] + hydron [cytosol] + Cold adapted KDO(2)-lipid (A) [periplasm] + phosphate [cytosol]
   Genes: ECAGCDON_00815

54. Cold lipid A transport via ABC system (periplasm to extracellular)
   ATP(4-) [cytosol] + H2O [cytosol] + Cold adapted KDO(2)-lipid (A) [periplasm] -> ADP(3-) [cytosol] + hydron [cytosol] + Cold adapted KDO(2)-lipid (A) [extracellular space] + phosphate [cytosol]
   Genes: ECAGCDON_04186 and ECAGCDON_04185 and ECAGCDON_03106 and ECAGCDON_03108 and ECAGCDON_03107 and ECAGCDON_00051 and ECAGCDON_00544

55. D-methionine transport via diffusion (extracellular to periplasm)
   D-Methionine [extracellular space] <-> D-Methionine [periplasm]
   Genes: ECAGCDON_00238 or ECAGCDON_00830 or ECAGCDON_01286 or ECAGCDON_02130

56. D-methionine transport via ABC system (periplasm)
   ATP(4-) [cytosol] + H2O [cytosol] + D-Methionine [periplasm] -> ADP(3-) [cytosol] + hydron [cytosol] + D-Methionine [cytosol] + phosphate [cytosol]
   Genes: ECAGCDON_00192 and ECAGCDON_00193 and ECAGCDON_00191

57. O16 antigen (flippase, cytoplasm to periplasm)
   O16 antigen undecaprenyl diphosphate [cytosol] -> O16 antigen undecaprenyl diphosphate [periplasm]
   Genes: ECAGCDON_01951

58. 1,4-alpha-D-glucan transport via diffusion (extracellular to periplasm) irreversible
   1,4-alpha-D-glucan [extracellular space] -> 1,4-alpha-D-glucan [periplasm]
   Genes: ECAGCDON_03957

59. 1,4-alpha-D-glucan transport via ABC system (periplasm)
   1,4-alpha-D-glucan [periplasm] + ATP(4-) [cytosol] + H2O [cytosol] -> 1,4-alpha-D-glucan [cytosol] + ADP(3-) [cytosol] + hydron [cytosol] + phosphate [cytosol]
   Genes: ECAGCDON_03952 and ECAGCDON_03954 and ECAGCDON_03956 and ECAGCDON_03953

60. LalaDgluMdapDala (pentapeptide) transport via diffusion (extracellular to periplasm)
   L-alanine-D-glutamate-meso-2,6-diaminoheptanedioate-D-alanine [extracellular space] <-> L-alanine-D-glutamate-meso-2,6-diaminoheptanedioate-D-alanine [periplasm]
   Genes: ECAGCDON_00238 or ECAGCDON_00830 or ECAGCDON_01286 or ECAGCDON_02130

61. Tetrapeptide (LalaDgluMdapDala) transport via ABC system (periplasm)
   L-alanine-D-glutamate-meso-2,6-diaminoheptanedioate-D-alanine [periplasm] + ATP(4-) [cytosol] + H2O [cytosol] -> L-alanine-D-glutamate-meso-2,6-diaminoheptanedioate-D-alanine [cytosol] + ADP(3-) [cytosol] + hydron [cytosol] + phosphate [cytosol]
   Genes: (ECAGCDON_01150 and ECAGCDON_01154 and ECAGCDON_01151 and ECAGCDON_01152 and ECAGCDON_01153) or (ECAGCDON_02092 and ECAGCDON_02095 and ECAGCDON_02093 and ECAGCDON_02094)

62. LalaDgluMdap (tripeptide) transport via diffusion (extracellular to periplasm)
   L-alanine-D-glutamate-meso-2,6-diaminoheptanedioate [extracellular space] <-> L-alanine-D-glutamate-meso-2,6-diaminoheptanedioate [periplasm]
   Genes: ECAGCDON_00238 or ECAGCDON_00830 or ECAGCDON_01286 or ECAGCDON_02130

63. Tripeptide (LalaDgluMdap) transport via ABC system (periplasm)
   L-alanine-D-glutamate-meso-2,6-diaminoheptanedioate [periplasm] + ATP(4-) [cytosol] + H2O [cytosol] -> L-alanine-D-glutamate-meso-2,6-diaminoheptanedioate [cytosol] + ADP(3-) [cytosol] + hydron [cytosol] + phosphate [cytosol]
   Genes: (ECAGCDON_01152 and ECAGCDON_01154 and ECAGCDON_01151 and ECAGCDON_01240 and ECAGCDON_01153) or (ECAGCDON_02092 and ECAGCDON_02095 and ECAGCDON_02093 and ECAGCDON_02094) or (ECAGCDON_01152 and ECAGCDON_01154 and ECAGCDON_01153 and ECAGCDON_01151 and ECAGCDON_01150)

64. GlcNAc-anhMurNAc transport via diffusion (extracellular to periplasm)
   N-Acetyl-D-glucosamine(anhydrous)N-Acetylmuramic acid [extracellular space] <-> N-Acetyl-D-glucosamine(anhydrous)N-Acetylmuramic acid [periplasm]
   Genes: ECAGCDON_00238 or ECAGCDON_00830 or ECAGCDON_01286 or ECAGCDON_02130

65. Transport (cytoplasm to periplasm)
   Undecaprenyl phosphate-4-amino-4-deoxy-L-arabinose [cytosol] -> Undecaprenyl phosphate-4-amino-4-deoxy-L-arabinose [periplasm]
   Genes: ECAGCDON_02175 and ECAGCDON_02174

66. 2-Acyl-sn-glycero-3-phosphoethanolamine (n-C12:0) transporter via facilitated diffusion (periplasm)
   2-Acyl-sn-glycero-3-phosphoethanolamine (n-C12:0) [periplasm] -> 2-Acyl-sn-glycero-3-phosphoethanolamine (n-C12:0) [cytosol]
   Genes: ECAGCDON_02754

67. 2-Acyl-sn-glycero-3-phosphatidate (n-C12:0) transporter via facilitated diffusion (periplasm)
   2-dodecanoyl-sn-glycerol 3-phosphate [periplasm] -> 2-dodecanoyl-sn-glycerol 3-phosphate [cytosol]
   Genes: ECAGCDON_02754

68. 2-Acyl-sn-glycero-3-phosphoglycerol (n-C18:0) transporter via facilitated diffusion (periplasm)
   2-Acyl-sn-glycero-3-phosphoglycerol (n-C18:0) [periplasm] -> 2-Acyl-sn-glycero-3-phosphoglycerol (n-C18:0) [cytosol]
   Genes: ECAGCDON_02754

69. 2-Acyl-sn-glycero-3-phosphoglycerol (n-C14:1) transporter via facilitated diffusion (periplasm)
   2-Acyl-sn-glycero-3-phosphoglycerol (n-C14:1) [periplasm] -> 2-Acyl-sn-glycero-3-phosphoglycerol (n-C14:1) [cytosol]
   Genes: ECAGCDON_02754

70. 2-Acyl-sn-glycero-3-phosphoglycerol (n-C16:1) transporter via facilitated diffusion (periplasm)
   2-Acyl-sn-glycero-3-phosphoglycerol (n-C16:1) [periplasm] -> 2-Acyl-sn-glycero-3-phosphoglycerol (n-C16:1) [cytosol]
   Genes: ECAGCDON_02754

71. 2-Acyl-sn-glycero-3-phosphoglycerol (n-C18:1) transporter via facilitated diffusion (periplasm)
   2-Acyl-sn-glycero-3-phosphoglycerol (n-C18:1) [periplasm] -> 2-Acyl-sn-glycero-3-phosphoglycerol (n-C18:1) [cytosol]
   Genes: ECAGCDON_02754

72. Phosphatidylglycerol transport via ABC system (n-C16:1, periplasm)
   ATP(4-) [cytosol] + H2O [cytosol] + Phosphatidylglycerol (dihexadec-9-enoyl, n-C16:1) [cytosol] -> ADP(3-) [cytosol] + hydron [cytosol] + Phosphatidylglycerol (dihexadec-9-enoyl, n-C16:1) [periplasm] + phosphate [cytosol]
   Genes: ECAGCDON_00815

73. Phosphatidylglycerophosphate transport via ABC system (n-C12:0, periplasm)
   ATP(4-) [cytosol] + H2O [cytosol] + Phosphatidylglycerophosphate (didodecanoyl, n-C12:0) [cytosol] -> ADP(3-) [cytosol] + hydron [cytosol] + Phosphatidylglycerophosphate (didodecanoyl, n-C12:0) [periplasm] + phosphate [cytosol]
   Genes: ECAGCDON_00815

74. Phosphatidylglycerophosphate transport via ABC system (n-C16:1, periplasm)
   ATP(4-) [cytosol] + H2O [cytosol] + Phosphatidylglycerophosphate (dihexadec-9-enoyl, n-C16:1) [cytosol] -> ADP(3-) [cytosol] + hydron [cytosol] + Phosphatidylglycerophosphate (dihexadec-9-enoyl, n-C16:1) [periplasm] + phosphate [cytosol]
   Genes: ECAGCDON_00815

75. Phosphatidylglycerophosphate transport via ABC system (n-C18:1, periplasm)
   ATP(4-) [cytosol] + H2O [cytosol] + Phosphatidylglycerophosphate (dioctadec-11-enoyl, n-C18:1) [cytosol] -> ADP(3-) [cytosol] + hydron [cytosol] + Phosphatidylglycerophosphate (dioctadec-11-enoyl, n-C18:1) [periplasm] + phosphate [cytosol]
   Genes: ECAGCDON_00815

76. Phosphatidate transport via ABC system (n-C12:0, periplasm)
   ATP(4-) [cytosol] + H2O [cytosol] + 1,2-didodecanoyl-sn-glycerol 3-phosphate [cytosol] -> ADP(3-) [cytosol] + hydron [cytosol] + 1,2-didodecanoyl-sn-glycerol 3-phosphate [periplasm] + phosphate [cytosol]
   Genes: ECAGCDON_00815

77. Phosphatidate transport via ABC system (n-C18:1, periplasm)
   ATP(4-) [cytosol] + H2O [cytosol] + 1,2-dioctadec-11-enoyl-sn-glycerol 3-phosphate [cytosol] -> ADP(3-) [cytosol] + hydron [cytosol] + 1,2-dioctadec-11-enoyl-sn-glycerol 3-phosphate [periplasm] + phosphate [cytosol]
   Genes: ECAGCDON_00815

78. 2-Acyl-sn-glycero-3-phosphoglycerol (n-C14:0) transporter via facilitated diffusion (periplasm)
   2-Acyl-sn-glycero-3-phosphoglycerol (n-C14:0) [periplasm] -> 2-Acyl-sn-glycero-3-phosphoglycerol (n-C14:0) [cytosol]
   Genes: ECAGCDON_02754

79. 2-Acyl-sn-glycero-3-phosphoglycerol (n-C16:0) transporter via facilitated diffusion (periplasm)
   2-Acyl-sn-glycero-3-phosphoglycerol (n-C16:0) [periplasm] -> 2-Acyl-sn-glycero-3-phosphoglycerol (n-C16:0) [cytosol]
   Genes: ECAGCDON_02754

80. Phosphatidylglycerol transport via ABC system (n-C16:0, periplasm)
   ATP(4-) [cytosol] + H2O [cytosol] + Phosphatidylglycerol (dihexadecanoyl, n-C16:0) [cytosol] -> ADP(3-) [cytosol] + hydron [cytosol] + Phosphatidylglycerol (dihexadecanoyl, n-C16:0) [periplasm] + phosphate [cytosol]
   Genes: ECAGCDON_00815

81. Phosphatidylglycerophosphate transport via ABC system (n-C14:0, periplasm)
   ATP(4-) [cytosol] + H2O [cytosol] + Phosphatidylglycerophosphate (ditetradecanoyl, n-C14:0) [cytosol] -> ADP(3-) [cytosol] + hydron [cytosol] + Phosphatidylglycerophosphate (ditetradecanoyl, n-C14:0) [periplasm] + phosphate [cytosol]
   Genes: ECAGCDON_00815

82. Maltohexaose transport via diffusion (extracellular to periplasm) irreversible
   Maltohexaose [extracellular space] -> Maltohexaose [periplasm]
   Genes: ECAGCDON_03957

83. Maltohexaose transport via ABC system (periplasm)
   ATP(4-) [cytosol] + H2O [cytosol] + Maltohexaose [periplasm] -> ADP(3-) [cytosol] + hydron [cytosol] + Maltohexaose [cytosol] + phosphate [cytosol]
   Genes: ECAGCDON_03954 and ECAGCDON_03952 and ECAGCDON_03953 and ECAGCDON_03956

84. 2,3-diaminopropionate transport via diffusion
   2,3-diaminopropionate [extracellular space] <-> 2,3-diaminopropionate [periplasm]
   Genes: ECAGCDON_00238 or ECAGCDON_00830 or ECAGCDON_01286 or ECAGCDON_02130

85. Murein polymerizing transglycosylase
   2 undecaprenyldiphospho-N-acetyl-(N-acetylglucosaminyl)muramoyl-L-alanyl-D-gamma-glutamyl-meso-2,6-diaminopimeloyl-D-alanyl-D-alanine(4-) [cytosol] -> 2 hydron [cytosol] + Two linked disacharide pentapeptide murein units (uncrosslinked, middle of chain) [periplasm] + 2 ditrans,polycis-undecaprenyl diphosphate(3-) [cytosol]
   Genes: (ECAGCDON_00970 and ECAGCDON_00084 and ECAGCDON_03115) or (ECAGCDON_03305 and ECAGCDON_00970 and ECAGCDON_00084) or (ECAGCDON_02442 and ECAGCDON_00970 and ECAGCDON_00084) or (ECAGCDON_00142 and ECAGCDON_00970 and ECAGCDON_00084)

86. Murein polymerizing transglycosylase 2 (three linked units)
   Two linked disacharide pentapeptide murein units (uncrosslinked, middle of chain) [periplasm] + undecaprenyldiphospho-N-acetyl-(N-acetylglucosaminyl)muramoyl-L-alanyl-D-gamma-glutamyl-meso-2,6-diaminopimeloyl-D-alanyl-D-alanine(4-) [cytosol] -> hydron [cytosol] + Three linked disacharide pentapeptide murein units (uncrosslinked, middle of chain) [periplasm] + ditrans,polycis-undecaprenyl diphosphate(3-) [cytosol]
   Genes: (ECAGCDON_00142 and ECAGCDON_00970 and ECAGCDON_00084) or (ECAGCDON_00970 and ECAGCDON_00084 and ECAGCDON_03115) or (ECAGCDON_03305 and ECAGCDON_00970 and ECAGCDON_00084) or (ECAGCDON_02442 and ECAGCDON_00970 and ECAGCDON_00084)

87. glucose transport via diffusion (extracellular to periplasm)
   D-glucopyranose [extracellular space] <-> D-glucopyranose [periplasm]
   Genes: ECAGCDON_00238 or ECAGCDON_00830 or ECAGCDON_01286 or ECAGCDON_02130

88. Core oligosaccharide lipid A transport via ABC system (periplasm)
   ATP(4-) [cytosol] + Core oligosaccharide lipid A [cytosol] + H2O [cytosol] -> ADP(3-) [cytosol] + Core oligosaccharide lipid A [periplasm] + hydron [cytosol] + phosphate [cytosol]
   Genes: ECAGCDON_00815

89. Core oligosaccharide lipid A transport via ABC system (periplasm to extracellular)
   ATP(4-) [cytosol] + Core oligosaccharide lipid A [periplasm] + H2O [cytosol] -> ADP(3-) [cytosol] + Core oligosaccharide lipid A [extracellular space] + hydron [cytosol] + phosphate [cytosol]
   Genes: ECAGCDON_00544 and ECAGCDON_03107 and ECAGCDON_04186 and ECAGCDON_03108 and ECAGCDON_03106 and ECAGCDON_00051 and ECAGCDON_04185

90. Phosphatidylethanolamine transport via ABC system (n-C14:1, periplasm)
   ATP(4-) [cytosol] + H2O [cytosol] + Phosphatidylethanolamine (ditetradec-7-enoyl, n-C14:1) [cytosol] -> ADP(3-) [cytosol] + hydron [cytosol] + Phosphatidylethanolamine (ditetradec-7-enoyl, n-C14:1) [periplasm] + phosphate [cytosol]
   Genes: ECAGCDON_00815

91. Phosphatidylethanolamine transport via ABC system (n-C16:1, periplasm)
   ATP(4-) [cytosol] + H2O [cytosol] + Phosphatidylethanolamine (dihexadec-9enoyl, n-C16:1) [cytosol] -> ADP(3-) [cytosol] + hydron [cytosol] + Phosphatidylethanolamine (dihexadec-9enoyl, n-C16:1) [periplasm] + phosphate [cytosol]
   Genes: ECAGCDON_00815

92. Phosphatidylglycerol transport via ABC system (n-C14:0, periplasm)
   ATP(4-) [cytosol] + H2O [cytosol] + Phosphatidylglycerol (ditetradecanoyl, n-C14:0) [cytosol] -> ADP(3-) [cytosol] + hydron [cytosol] + Phosphatidylglycerol (ditetradecanoyl, n-C14:0) [periplasm] + phosphate [cytosol]
   Genes: ECAGCDON_00815

93. Phosphatidylglycerol transport via ABC system (n-C14:1, periplasm)
   ATP(4-) [cytosol] + H2O [cytosol] + Phosphatidylglycerol (ditetradec-7-enoyl, n-C14:1) [cytosol] -> ADP(3-) [cytosol] + hydron [cytosol] + Phosphatidylglycerol (ditetradec-7-enoyl, n-C14:1) [periplasm] + phosphate [cytosol]
   Genes: ECAGCDON_00815

94. Phosphatidylglycerol transport via ABC system (n-C18:0, periplasm)
   ATP(4-) [cytosol] + H2O [cytosol] + Phosphatidylglycerol (dioctadecanoyl, n-C18:0) [cytosol] -> ADP(3-) [cytosol] + hydron [cytosol] + Phosphatidylglycerol (dioctadecanoyl, n-C18:0) [periplasm] + phosphate [cytosol]
   Genes: ECAGCDON_00815

95. Phosphatidylglycerol transport via ABC system (n-C18:1, periplasm)
   ATP(4-) [cytosol] + H2O [cytosol] + Phosphatidylglycerol (dioctadec-11-enoyl, n-C18:1) [cytosol] -> ADP(3-) [cytosol] + hydron [cytosol] + Phosphatidylglycerol (dioctadec-11-enoyl, n-C18:1) [periplasm] + phosphate [cytosol]
   Genes: ECAGCDON_00815

96. Phosphatidylglycerophosphate transport via ABC system (n-C14:1, periplasm)
   ATP(4-) [cytosol] + H2O [cytosol] + Phosphatidylglycerophosphate (ditetradec-7-enoyl, n-C14:1) [cytosol] -> ADP(3-) [cytosol] + hydron [cytosol] + Phosphatidylglycerophosphate (ditetradec-7-enoyl, n-C14:1) [periplasm] + phosphate [cytosol]
   Genes: ECAGCDON_00815

97. Phosphatidylglycerophosphate transport via ABC system (n-C16:0, periplasm)
   ATP(4-) [cytosol] + H2O [cytosol] + Phosphatidylglycerophosphate (dihexadecanoyl, n-C16:0) [cytosol] -> ADP(3-) [cytosol] + hydron [cytosol] + Phosphatidylglycerophosphate (dihexadecanoyl, n-C16:0) [periplasm] + phosphate [cytosol]
   Genes: ECAGCDON_00815

98. Phosphatidylglycerophosphate transport via ABC system (n-C18:0, periplasm)
   ATP(4-) [cytosol] + H2O [cytosol] + Phosphatidylglycerophosphate (dioctadecanoyl, n-C18:0) [cytosol] -> ADP(3-) [cytosol] + hydron [cytosol] + Phosphatidylglycerophosphate (dioctadecanoyl, n-C18:0) [periplasm] + phosphate [cytosol]
   Genes: ECAGCDON_00815

99. Phosphatidylglycerol transport via ABC system (n-C12:0, periplasm)
   ATP(4-) [cytosol] + H2O [cytosol] + Phosphatidylglycerol (didodecanoyl, n-C12:0) [cytosol] -> ADP(3-) [cytosol] + hydron [cytosol] + Phosphatidylglycerol (didodecanoyl, n-C12:0) [periplasm] + phosphate [cytosol]
   Genes: ECAGCDON_00815

100. Phosphatidylethanolamine transport via ABC system (n-C14:0, periplasm)
   ATP(4-) [cytosol] + H2O [cytosol] + Phosphatidylethanolamine (ditetradecanoyl, n-C14:0) [cytosol] -> ADP(3-) [cytosol] + hydron [cytosol] + Phosphatidylethanolamine (ditetradecanoyl, n-C14:0) [periplasm] + phosphate [cytosol]
   Genes: ECAGCDON_00815

101. 2-Acyl-sn-glycero-3-phosphoethanolamine (n-C14:1) transporter via facilitated diffusion (periplasm)
   2-Acyl-sn-glycero-3-phosphoethanolamine (n-C14:1) [periplasm] -> 2-Acyl-sn-glycero-3-phosphoethanolamine (n-C14:1) [cytosol]
   Genes: ECAGCDON_02754

102. 2-Acyl-sn-glycero-3-phosphoethanolamine (n-C16:1) transporter via facilitated diffusion (periplasm)
   2-Acyl-sn-glycero-3-phosphoethanolamine (n-C16:1) [periplasm] -> 2-Acyl-sn-glycero-3-phosphoethanolamine (n-C16:1) [cytosol]
   Genes: ECAGCDON_02754

103. 2-Acyl-sn-glycero-3-phosphatidate (n-C16:1) transporter via facilitated diffusion (periplasm)
   2-hexadec-9-enoyl-sn-glycerol 3-phosphate [periplasm] -> 2-hexadec-9-enoyl-sn-glycerol 3-phosphate [cytosol]
   Genes: ECAGCDON_02754

104. 2-Acyl-sn-glycero-3-phosphatidate (n-C18:1) transporter via facilitated diffusion (periplasm)
   2-octadec-11-enoyl-sn-glycerol 3-phosphate [periplasm] -> 2-octadec-11-enoyl-sn-glycerol 3-phosphate [cytosol]
   Genes: ECAGCDON_02754

105. 2-Acyl-sn-glycero-3-phosphoglycerol (n-C12:0) transporter via facilitated diffusion (periplasm)
   2-Acyl-sn-glycero-3-phosphoglycerol (n-C12:0) [periplasm] -> 2-Acyl-sn-glycero-3-phosphoglycerol (n-C12:0) [cytosol]
   Genes: ECAGCDON_02754

106. Phosphatidate transport via ABC system (n-C14:1, periplasm)
   ATP(4-) [cytosol] + H2O [cytosol] + 1,2-ditetradec-7-enoyl-sn-glycerol 3-phosphate [cytosol] -> ADP(3-) [cytosol] + hydron [cytosol] + 1,2-ditetradec-7-enoyl-sn-glycerol 3-phosphate [periplasm] + phosphate [cytosol]
   Genes: ECAGCDON_00815

107. Phosphatidate transport via ABC system (n-C16:1, periplasm)
   ATP(4-) [cytosol] + H2O [cytosol] + 1,2-dihexadec-9-enoyl-sn-glycerol 3-phosphate [cytosol] -> ADP(3-) [cytosol] + hydron [cytosol] + 1,2-dihexadec-9-enoyl-sn-glycerol 3-phosphate [periplasm] + phosphate [cytosol]
   Genes: ECAGCDON_00815

108. Phosphatidate transport via ABC system (n-C18:0, periplasm)
   ATP(4-) [cytosol] + H2O [cytosol] + 1,2-dioctadecanoyl-sn-glycerol 3-phosphate [cytosol] -> ADP(3-) [cytosol] + hydron [cytosol] + 1,2-dioctadecanoyl-sn-glycerol 3-phosphate [periplasm] + phosphate [cytosol]
   Genes: ECAGCDON_00815

109. Phosphatidylethanolamine transport via ABC system (n-C12:0, periplasm)
   ATP(4-) [cytosol] + H2O [cytosol] + Phosphatidylethanolamine (didodecanoyl, n-C12:0) [cytosol] -> ADP(3-) [cytosol] + hydron [cytosol] + Phosphatidylethanolamine (didodecanoyl, n-C12:0) [periplasm] + phosphate [cytosol]
   Genes: ECAGCDON_00815

110. DsbA protein reoxidation reaction (aerobic)
   Periplasmic protein disulfide isomerase I (reduced) [periplasm] + ubiquinone-8 [cytosol] -> Periplasmic protein disulfide isomerase I (oxidized) [periplasm] + ubiquinol-8 [cytosol]
   Genes: ECAGCDON_01084 and ECAGCDON_03776

111. Thiol:disulfide reductase (DsbC)
   Protein disulfide isomerase II (oxidized) [periplasm] + Fused thiol:disulfide interchange protein (reduced) [cytosol] -> Protein disulfide isomerase II (reduced) [periplasm] + Fused thiol:disulfide interchange protein (oxidized) [cytosol]
   Genes: ECAGCDON_02812 and ECAGCDON_04063

112. 2-Acyl-sn-glycero-3-phosphoethanolamine (n-C18:1) transporter via facilitated diffusion (periplasm)
   2-Acyl-sn-glycero-3-phosphoethanolamine (n-C18:1) [periplasm] -> 2-Acyl-sn-glycero-3-phosphoethanolamine (n-C18:1) [cytosol]
   Genes: ECAGCDON_02754

113. 2-Acyl-sn-glycero-3-phosphatidate (n-C14:0) transporter via facilitated diffusion (periplasm)
   2-tetradecanoyl-sn-glycerol 3-phosphate [periplasm] -> 2-tetradecanoyl-sn-glycerol 3-phosphate [cytosol]
   Genes: ECAGCDON_02754

114. 2-Acyl-sn-glycero-3-phosphatidate (n-C16:0) transporter via facilitated diffusion (periplasm)
   2-hexadecanoyl-sn-glycerol 3-phosphate [periplasm] -> 2-hexadecanoyl-sn-glycerol 3-phosphate [cytosol]
   Genes: ECAGCDON_02754

115. 2-Acyl-sn-glycero-3-phosphatidate (n-C18:0) transporter via facilitated diffusion (periplasm)
   2-octadecanoyl-sn-glycerol 3-phosphate [periplasm] -> 2-octadecanoyl-sn-glycerol 3-phosphate [cytosol]
   Genes: ECAGCDON_02754

116. 2-Acyl-sn-glycero-3-phosphatidate (n-C14:1) transporter via facilitated diffusion (periplasm)
   2-tetradec-7-enoyl-sn-glycerol 3-phosphate [periplasm] -> 2-tetradec-7-enoyl-sn-glycerol 3-phosphate [cytosol]
   Genes: ECAGCDON_02754

117. Phosphatidylethanolamine transport via ABC system (n-C18:1, periplasm)
   ATP(4-) [cytosol] + H2O [cytosol] + Phosphatidylethanolamine (dioctadec-11-enoyl, n-C18:1) [cytosol] -> ADP(3-) [cytosol] + hydron [cytosol] + Phosphatidylethanolamine (dioctadec-11-enoyl, n-C18:1) [periplasm] + phosphate [cytosol]
   Genes: ECAGCDON_00815

118. Thiol:disulfide reductase (DsbG)
   Fused thiol:disulfide interchange protein (reduced) [cytosol] + Periplasmic disulfide isomerase/thiol-disulphide oxidase (oxidized) [periplasm] -> Fused thiol:disulfide interchange protein (oxidized) [cytosol] + Periplasmic disulfide isomerase/thiol-disulphide oxidase (reduced) [periplasm]
   Genes: ECAGCDON_00507 and ECAGCDON_04063

119. Arabinose modified core oligosaccharide lipid A transport via ABC system (periplasm to extracellular)
   4-Amino-4-deoxy-L-arabinose modified core oligosaccharide lipid A [periplasm] + ATP(4-) [cytosol] + H2O [cytosol] -> 4-Amino-4-deoxy-L-arabinose modified core oligosaccharide lipid A [extracellular space] + ADP(3-) [cytosol] + hydron [cytosol] + phosphate [cytosol]
   Genes: ECAGCDON_04186 and ECAGCDON_04185 and ECAGCDON_03106 and ECAGCDON_03108 and ECAGCDON_03107 and ECAGCDON_00051 and ECAGCDON_00544

120. Enterobacterial common antigen (x4) core oligosaccharide lipid A transport via ABC system (periplasm to extracellular)
   ATP(4-) [cytosol] + (enterobacterial common antigen)x4 core oligosaccharide lipid A [periplasm] + H2O [cytosol] -> ADP(3-) [cytosol] + (enterobacterial common antigen)x4 core oligosaccharide lipid A [extracellular space] + hydron [cytosol] + phosphate [cytosol]
   Genes: ECAGCDON_04186 and ECAGCDON_04185 and ECAGCDON_03106 and ECAGCDON_03108 and ECAGCDON_03107 and ECAGCDON_00051 and ECAGCDON_00544

121. Core oligosaccharide lipid A diphosphate transport via ABC system (periplasm to extracellular)
   ATP(4-) [cytosol] + Core oligosaccharide lipid A diphosphate [periplasm] + H2O [cytosol] -> ADP(3-) [cytosol] + Core oligosaccharide lipid A diphosphate [extracellular space] + hydron [cytosol] + phosphate [cytosol]
   Genes: ECAGCDON_04186 and ECAGCDON_04185 and ECAGCDON_03106 and ECAGCDON_03108 and ECAGCDON_03107 and ECAGCDON_00051 and ECAGCDON_00544

122. 23dhbsz3 Fe III transport via ABC system periplasm
   ATP(4-) [cytosol] + 2-3-dihydroxybenzoylserine trimer-Fe-III [periplasm] + H2O [cytosol] -> ADP(3-) [cytosol] + 2-3-dihydroxybenzoylserine trimer-Fe-III [cytosol] + hydron [cytosol] + phosphate [cytosol]
   Genes: ECAGCDON_00489 and ECAGCDON_00490 and ECAGCDON_00491 and ECAGCDON_00493

123. FAD transporter, periplasm
   FAD [cytosol] -> FAD [periplasm]
   Genes: ECAGCDON_01897

124. Transport of poly-?-1,6-N-acetyl-D-glucosamine (poly-?-1,6-N-acetyl-D-glucosamine synthase)
   Poly-?-1,6-N-acetyl-D-glucosamine [cytosol] -> Poly-?-1,6-N-acetyl-D-glucosamine [periplasm]
   Genes: ECAGCDON_00925 and ECAGCDON_00926

125. FAD transport, outer membrane
   FAD [periplasm] <-> FAD [extracellular space]
   Genes: ECAGCDON_00238 or ECAGCDON_02130 or ECAGCDON_01286 or ECAGCDON_00830

126. 1-O-methyl-Beta-D-glucuronate via diffusion (extracellular)
   1-O-methyl-Beta-D-glucuronate [extracellular space] <-> 1-O-methyl-Beta-D-glucuronate [periplasm]
   Genes: ECAGCDON_01286 or ECAGCDON_00238 or ECAGCDON_02130 or ECAGCDON_00830

127. FMN transporter, periplasm
   FMN [cytosol] -> FMN [periplasm]
   Genes: ECAGCDON_01897

128. FMN transport, outer membrane
   FMN [periplasm] <-> FMN [extracellular space]
   Genes: ECAGCDON_00830 or ECAGCDON_00238 or ECAGCDON_02130 or ECAGCDON_01286

129. manganese transport in via permease (no H+)
   manganese(2+) [cytosol] -> manganese(2+) [periplasm]
   Genes: ECAGCDON_01735

130. O16 antigen (x4) core oligosaccharide lipid A transport via ABC system (periplasm to extracellular)
   ATP(4-) [cytosol] + H2O [cytosol] + (O16 antigen)x4 core oligosaccharide lipid A [periplasm] -> ADP(3-) [cytosol] + hydron [cytosol] + (O16 antigen)x4 core oligosaccharide lipid A [extracellular space] + phosphate [cytosol]
   Genes: ECAGCDON_04186 and ECAGCDON_04185 and ECAGCDON_03106 and ECAGCDON_03108 and ECAGCDON_03107 and ECAGCDON_00051 and ECAGCDON_00544

131. Phosphoethanolamine lipid A transport via ABC system (periplasm to extracellular)
   ATP(4-) [cytosol] + Phosphoethanolamine KDO(2)-lipid (A) [periplasm] + H2O [cytosol] -> ADP(3-) [cytosol] + Phosphoethanolamine KDO(2)-lipid (A) [extracellular space] + hydron [cytosol] + phosphate [cytosol]
   Genes: ECAGCDON_04186 and ECAGCDON_04185 and ECAGCDON_03106 and ECAGCDON_03108 and ECAGCDON_03107 and ECAGCDON_00051 and ECAGCDON_00544

132. Phosphoethanolamine lipid IVa transport via vector periplasm to extracellular
   1' Phosphoethanolamin lipidIVa [periplasm] -> Periplasmic lipid A binding protein [periplasm] + 1' Phosphoethanolamin lipidIVa [extracellular space]
   Genes: ECAGCDON_01322

Subsystem: Transport